One subsystem of AGORA2 Salmonella enterica subsp enterica serovar Saintpaul str SARA23, a genome-scale metabolic model of Salmonella enterica subsp enterica serovar Saintpaul str SARA23, version 2.01: 3 reactions and 2 genes.

1. 3-Hydroxy-OPC4-CoA :NAD+ Oxidoreductase
   3-Hydroxy-OPC4-CoA + NAD+ ⇌ 3-Oxo-OPC4-CoA + H+ + NADH  (cytosol)
   Genes: SESPA_RS27090 or SESPA_RS20045

2. 3-Hydroxy-OPC6-CoA:NAD+ Oxidoreductase
   3-Hydroxy-OPC6-CoA + NAD+ ⇌ 3-Oxo-OPC6-CoA + H+ + NADH  (cytosol)
   Genes: SESPA_RS20045 or SESPA_RS27090

3. 3-Hydroxy-OPC8-CoA:NAD+ Oxidoreductase
   3-Hydroxy-OPC8-CoA + NAD+ ⇌ 3-Oxo-OPC8-CoA + H+ + NADH  (cytosol)
   Genes: SESPA_RS27090 or SESPA_RS20045

Genes: SESPA_RS27090, SESPA_RS20045

Subsystem: Fatty acid biosynthesis